Path2Models BMID000000141295: Alanine, aspartate and glutamate metabolism
Organism: Clostridium phytofermentans (strain ATCC 700394 / DSM 18823 / ISDg)
21 reactions and 43 genes.
The model assigns no subsystems; reactions are grouped by the KEGG pathway of their KEGG reaction, so a group may be only a fragment of its pathway. Arrows are two-way because the pipeline did not curate directions.

reaction | equation | compartment | EC | gene rule | PMID
MNXR55597_i: 5-phosphoribosylamine:diphosphate phospho-alpha-D-ribosyltransferase (glutamate-amidating) | H2O + L-glutamine zwitterion + 5-phosphoribosyl diphosphate <-> diphosphate(3-) + 5-phosphonato-D-ribosylaminium(1-) + L-glutamate | intracellular | 2.4.2.14 | Cphy_0318 or Cphy_3044 or MetaCyc_GHCL_269_MONOMER or MetaCyc_GHCL_3098_MONOMER or MetaCyc_GHCL_339_MONOMER | -
MNXR33037_i: hydrogen-carbonate:L-glutamine amido-ligase (ADP-forming, carbamate-phosphorylating) | H2O + 2 ATP + L-glutamine zwitterion + bicarbonate <-> 2 H(+) + carbamoyl phosphate(2-) + 2 ADP + L-glutamate + phosphate | intracellular | 6.3.5.5 | Cphy_0540 or Cphy_0541 or MetaCyc_GHCL_583_MONOMER | -
MNXR856_i: carbamoyl-phosphate:L-aspartate carbamoyltransferase | H(+) + N-carbamoyl-L-aspartate(2-) + phosphate <-> carbamoyl phosphate(2-) + L-aspartate(1-) | intracellular | 2.1.3.2 | Cphy_2750 or Cphy_2751 or MetaCyc_GHCL_2793_MONOMER or MetaCyc_GHCL_2792_MONOMER | -
MNXR54990_i: IMP:L-aspartate ligase (GDP-forming) | H(+) + IMP(2-) + L-aspartate(1-) + GTP <-> 2 H(+) + GDP(2-) + N(6)-(1,2-dicarboxylatoethyl)-AMP(4-) + phosphate | intracellular | 6.3.4.4 | Cphy_3037 or MetaCyc_GHCL_3091_MONOMER | -
MNXR514_i: N6-(1,2-dicarboxyethyl)AMP AMP-lyase (fumarate-forming) | AMP + fumarate(2-) <-> N(6)-(1,2-dicarboxylatoethyl)-AMP(4-) | intracellular | 4.3.2.2 | Cphy_3043 or MetaCyc_GHCL_3097_MONOMER | -
MNXR844_i: L-aspartate:ammonia ligase (AMP-forming) | H(+) + diphosphate(3-) + AMP + L-asparagine zwitterion <-> NH4(+) + ATP + L-aspartate(1-) | intracellular | 6.3.1.1, 6.3.5.4 | Cphy_3449 or Cphy_2936 or Cphy_3413 or MetaCyc_GHCL_2989_MONOMER or MetaCyc_GHCL_3519_MONOMER | -
MNXR33036_i: L-aspartate:L-glutamine amido-ligase (AMP-forming) | H2O + ATP + L-glutamine zwitterion + L-aspartate(1-) <-> H(+) + diphosphate(3-) + AMP + L-asparagine zwitterion + L-glutamate | intracellular | 6.3.5.4 | Cphy_2936 or Cphy_3413 or Cphy_3449 or Cphy_2934 or Cphy_3412 or MetaCyc_GHCL_2989_MONOMER | -
MNXR842_i: L-Asparagine amidohydrolase | NH4(+) + L-aspartate(1-) <-> L-asparagine zwitterion + H2O | intracellular | 3.5.1.1, 3.5.1.38, 3.5.5.4 | Cphy_3413 or Cphy_2936 or Cphy_3449 | -
MNXR32641_i: L-Aspartate:2-oxoglutarate aminotransferase | oxaloacetate + L-glutamate <-> 2-oxoglutarate + L-aspartate(1-) | intracellular | 2.6.1.1 | Cphy_3530 or MetaCyc_GHCL_3600_MONOMER | -
MNXR31609_i: L-Glutamate:NADP+ oxidoreductase (transaminating) | H(+) + 2-oxoglutarate + L-glutamine zwitterion + NADPH <-> NADP(+) + 2 L-glutamate | intracellular | 1.4.1.13 | Cphy_2934 or Cphy_3412 or Cphy_0826 or Cphy_3530 or Cphy_2936 | -
MNXR31608_i: L-glutamate:NAD+ oxidoreductase (transaminating) | H(+) + NADH(2-) + 2-oxoglutarate + L-glutamine zwitterion <-> NAD(+) + 2 L-glutamate | intracellular | 1.4.1.14 | Cphy_2934 or Cphy_3412 or Cphy_0826 or Cphy_3530 or Cphy_2936 | -
MNXR33333_i: L-Glutamate:NADP+ oxidoreductase (deaminating) | H2O + NADP(+) + L-glutamate <-> H(+) + NH4(+) + 2-oxoglutarate + NADPH | intracellular | 1.4.1.13, 1.4.1.2, 1.4.1.3, 1.4.1.4 | Cphy_0826 or Cphy_2934 or Cphy_3412 or Cphy_3530 or MetaCyc_GHCL_871_MONOMER | -
MNXR32818_i: L-glutamate:NAD+ oxidoreductase (deaminating) | H2O + NAD(+) + L-glutamate <-> H(+) + NADH(2-) + NH4(+) + 2-oxoglutarate | intracellular | 1.4.1.2, 1.4.1.3, 1.4.1.4 | Cphy_0826 or Cphy_2934 or Cphy_3412 or Cphy_3530 | -
MNXR32635_i: L-Alanine:2-oxoglutarate aminotransferase | pyruvate + L-glutamate <-> 2-oxoglutarate + L-alanine zwitterion | intracellular | 2.6.1.2 | Cphy_3530 | -
MNXR32767_i: L-Glutamate:ammonia ligase (ADP-forming) | H(+) + L-glutamine zwitterion + ADP + phosphate <-> NH4(+) + ATP + L-glutamate | intracellular | 6.3.1.2 | Cphy_0628 or Cphy_3374 or MetaCyc_GHCL_3434_MONOMER or MetaCyc_GHCL_671_MONOMER | -
MNXR37162_i: L-glutamine:D-fructose-6-phosphate isomerase (deaminating) | L-glutamine zwitterion + beta-D-fructofuranose 6-phosphate(2-) <-> 2-ammonio-2-deoxy-D-glucopyranose 6-phosphate(1-) + L-glutamate | intracellular | 2.6.1.16 | Cphy_3414 or Cphy_0012 or Cphy_1521 or Cphy_3582 or MetaCyc_GHCL_3483_MONOMER | -
MNXR32746_i: L-Glutamine amidohydrolase | H2O + L-glutamine zwitterion <-> NH4(+) + L-glutamate | intracellular | 1.4.1.13, 1.4.7.1, 3.5.1.2, 3.5.1.38, 4.3.3.6, 6.3.5.4, 6.3.5.5 | Cphy_0628 or Cphy_3374 or MetaCyc_GHCL_583_MONOMER or MetaCyc_GHCL_2989_MONOMER | -
MNXR6370_i: Carbon-dioxide:ammonia ligase (ADP-forming,carbamate-phosphorylating) | 3 H(+) + carbamoyl phosphate(2-) + 2 ADP + phosphate <-> CO(2) + NH4(+) + H2O + 2 ATP | intracellular | 6.3.4.16 | Cphy_3101 or MetaCyc_GHCL_583_MONOMER | -
MNXR783_i: L-Citrulline:L-aspartate ligase (AMP-forming) | H(+) + diphosphate(3-) + AMP + (N(omega)-L-arginino)succinate(1-) <-> L-citrulline zwitterion + ATP + L-aspartate(1-) | intracellular | 6.3.4.5 | Cphy_1931 or MetaCyc_GHCL_1971_MONOMER | -
MNXR3690_i: N-Acetyl-L-aspartate amidohydrolase | H2O + N-acetyl-L-aspartate(2-) <-> acetate + L-aspartate(1-) | intracellular | 3.5.1.15 | MetaCyc_GHCL_3413_MONOMER or MetaCyc_GHCL_3414_MONOMER | -
MNXR782_i: 2-(Nomega-L-arginino)succinate arginine-lyase (fumarate-forming) | L-argininium(1+) + fumarate(2-) <-> (N(omega)-L-arginino)succinate(1-) | intracellular | 4.3.2.1 | Cphy_3006 or MetaCyc_GHCL_3060_MONOMER | -